Pathway: Metabolic pathways - Salmo salar (Atlantic salmon) (part 6 of 14)
KEGG pathway sasa01100
Organism: Salmo salar (Atlantic salmon) (Eukaryotes > Animals > Fishes > other Teleostei)
Genes are placed on KEGG's reference pathway by orthology. The organism may not use every step.

Bile acid biosynthesis, cholesterol => cholate/chenodeoxycholate (module M00104, partly present)
(12) (24E)-3alpha,7alpha,12alpha-Trihydroxy-5beta-cholest-24-enoyl-CoA <=> (24R,25R)-3alpha,7alpha,12alpha,24-Tetrahydroxy-5beta-cholestanoyl-CoA. (24R,25R)-3alpha,7alpha,12alpha,24-Tetrahydroxy-5beta-cholestanoyl-CoA <=> (24E)-3alpha,7alpha,12alpha-Trihydroxy-5beta-cholest-24-enoyl-CoA + H2O (R04813, EC 4.2.1.107). Catalysed by (3R)-3-hydroxyacyl-CoA dehydrogenase / 3a,7a,12a-trihydroxy-5b-cholest-24-enoyl-CoA hydratase / enoyl-CoA hydratase 2: hsd17b4.
(13) (24R,25R)-3alpha,7alpha,12alpha,24-Tetrahydroxy-5beta-cholestanoyl-CoA <=> 3alpha,7alpha,12alpha-Trihydroxy-5beta-24-oxocholestanoyl-CoA. (24R,25R)-3alpha,7alpha,12alpha,24-Tetrahydroxy-5beta-cholestanoyl-CoA + NAD+ <=> 3alpha,7alpha,12alpha-Trihydroxy-5beta-24-oxocholestanoyl-CoA + NADH + H+ (R04812, EC 1.1.1.-). Catalysed by (3R)-3-hydroxyacyl-CoA dehydrogenase / 3a,7a,12a-trihydroxy-5b-cholest-24-enoyl-CoA hydratase / enoyl-CoA hydratase 2: hsd17b4.
(14) 3alpha,7alpha,12alpha-Trihydroxy-5beta-24-oxocholestanoyl-CoA <=> Choloyl-CoA. Propanoyl-CoA + Choloyl-CoA <=> CoA + 3alpha,7alpha,12alpha-Trihydroxy-5beta-24-oxocholestanoyl-CoA (R03719, EC 2.3.1.176). Catalysed by sterol carrier protein 2: scp2a.
(15) Choloyl-CoA <=> Cholic acid. Choloyl-CoA + H2O <=> Cholic acid + CoA (R07296, EC 3.1.2.27). Catalysed by bile acid-CoA:amino acid N-acyltransferase: 106584567, 106609489; acyl-CoA thioesterase 8: acot8 (100380377).
(16) From the product of step 2: 7alpha-Hydroxycholest-4-en-3-one <=> 7alpha-Hydroxy-5beta-cholestan-3-one. 7alpha-Hydroxy-5beta-cholestan-3-one + NADP+ <=> 7alpha-Hydroxycholest-4-en-3-one + NADPH + H+ (R04817, EC 1.3.1.3). Catalysed by 3-oxo-5-beta-steroid 4-dehydrogenase: akr1d1.
(17) 7alpha-Hydroxy-5beta-cholestan-3-one <=> 3alpha,7alpha-Dihydroxy-5beta-cholestane. Reaction R04818 or R04819. No gene is listed for this step.
(18) 3alpha,7alpha-Dihydroxy-5beta-cholestane <=> 3alpha,7alpha,26-Trihydroxy-5beta-cholestane. 3alpha,7alpha-Dihydroxy-5beta-cholestane + Oxygen + 2 H+ + 2 Reduced adrenal ferredoxin <=> 3alpha,7alpha,26-Trihydroxy-5beta-cholestane + H2O + 2 Oxidized adrenal ferredoxin (R04806, EC 1.14.15.15). Catalysed by cholestanetriol 26-monooxygenase: 106574240, 106575170, 106586130, 106586420, 106586421.
(19) 3alpha,7alpha,26-Trihydroxy-5beta-cholestane <=> 3alpha,7alpha-Dihydroxy-5beta-cholestan-26-al (R08758, EC 1.14.15.15). Catalysed by cholestanetriol 26-monooxygenase: 106574240, 106575170, 106586130, 106586420, 106586421.
(20) 3alpha,7alpha-Dihydroxy-5beta-cholestan-26-al <=> 3alpha,7alpha-Dihydroxy-5beta-cholestanate. 3alpha,7alpha-Dihydroxy-5beta-cholestan-26-al + Oxygen + 2 H+ + 2 Reduced adrenal ferredoxin <=> 3alpha,7alpha-Dihydroxy-5beta-cholestanate + H2O + 2 Oxidized adrenal ferredoxin (R08760, EC 1.14.15.15). Catalysed by cholestanetriol 26-monooxygenase: 106574240, 106575170, 106586130, 106586420, 106586421.
(21) 3alpha,7alpha-Dihydroxy-5beta-cholestanate <=> (25R)-3alpha,7alpha-Dihydroxy-5beta-cholestanoyl-CoA. Reaction R08738. No gene is listed for this step.
(22) (25R)-3alpha,7alpha-Dihydroxy-5beta-cholestanoyl-CoA <=> (25S)-3alpha,7alpha-Dihydroxy-5beta-cholestanoyl-CoA (R08739, EC 5.1.99.4). Catalysed by alpha-methylacyl-CoA racemase: amacr.
(23) (25S)-3alpha,7alpha-Dihydroxy-5beta-cholestanoyl-CoA <=> (24E)-3alpha,7alpha-Dihydroxy-5beta-cholest-24-enoyl-CoA. Reaction R08740. No gene is listed for this step.
(24) (24E)-3alpha,7alpha-Dihydroxy-5beta-cholest-24-enoyl-CoA <=> (24R,25R)-3alpha,7alpha,24-Trihydroxy-5beta-cholestanoyl-CoA. (24E)-3alpha,7alpha-Dihydroxy-5beta-cholest-24-enoyl-CoA + H2O <=> (24R,25R)-3alpha,7alpha,24-Trihydroxy-5beta-cholestanoyl-CoA (R04809, EC 4.2.1.107). Catalysed by (3R)-3-hydroxyacyl-CoA dehydrogenase / 3a,7a,12a-trihydroxy-5b-cholest-24-enoyl-CoA hydratase / enoyl-CoA hydratase 2: hsd17b4.
(25) (24R,25R)-3alpha,7alpha,24-Trihydroxy-5beta-cholestanoyl-CoA <=> 3alpha,7alpha-Dihydroxy-5beta-24-oxocholestanoyl-CoA. (24R,25R)-3alpha,7alpha,24-Trihydroxy-5beta-cholestanoyl-CoA + NAD+ <=> 3alpha,7alpha-Dihydroxy-5beta-24-oxocholestanoyl-CoA + NADH + H+ (R04810, EC 1.1.1.-). Catalysed by (3R)-3-hydroxyacyl-CoA dehydrogenase / 3a,7a,12a-trihydroxy-5b-cholest-24-enoyl-CoA hydratase / enoyl-CoA hydratase 2: hsd17b4.
(26) 3alpha,7alpha-Dihydroxy-5beta-24-oxocholestanoyl-CoA <=> Chenodeoxycholoyl-CoA. Propanoyl-CoA + Chenodeoxycholoyl-CoA <=> CoA + 3alpha,7alpha-Dihydroxy-5beta-24-oxocholestanoyl-CoA (R04811, EC 2.3.1.176). Catalysed by sterol carrier protein 2: scp2a.
(27) Chenodeoxycholoyl-CoA <=> Chenodeoxycholate. Chenodeoxycholate + CoA <=> Chenodeoxycholoyl-CoA + H2O (R03974, EC 3.1.2.27). Catalysed by bile acid-CoA:amino acid N-acyltransferase: 106584567, 106609489; acyl-CoA thioesterase 8: acot8.

Tetrahydrofolate biosynthesis, GTP => THF (module M00126, partly present)
(1) GTP <=> Formamidopyrimidine nucleoside triphosphate. Reaction R00428 (gch2, 106602973, 106605086, gch1), as in step 1 of module M00842.
(2) Formamidopyrimidine nucleoside triphosphate <=> 2,5-Diaminopyrimidine nucleoside triphosphate. Reaction R05046 (gch2, 106602973, 106605086, gch1), as in step 2 of module M00842.
(3) 2,5-Diaminopyrimidine nucleoside triphosphate <=> 2,5-Diamino-6-(5'-triphosphoryl-3',4'-trihydroxy-2'-oxopentyl)-amino-4-oxopyrimidine. Reaction R05048 (gch2, 106602973, 106605086, gch1), as in step 3 of module M00842.
(4) 2,5-Diamino-6-(5'-triphosphoryl-3',4'-trihydroxy-2'-oxopentyl)-amino-4-oxopyrimidine <=> 7,8-Dihydroneopterin 3'-triphosphate. Reaction R04639 (gch2, 106602973, 106605086, gch1), as in step 4 of module M00842.
(5) 7,8-Dihydroneopterin 3'-triphosphate <=> Dihydroneopterin phosphate. Reaction R04638. No gene is listed for this step.
(6) Dihydroneopterin phosphate <=> 7,8-Dihydroneopterin. Reaction R04621. No gene is listed for this step.
Alternative to steps 5-6: 7,8-Dihydroneopterin 3'-triphosphate <=> 7,8-Dihydroneopterin. 7,8-Dihydroneopterin 3'-triphosphate + 3 H2O <=> 7,8-Dihydroneopterin + 3 Orthophosphate (R04620, EC 3.1.3.1). Catalysed by alkaline phosphatase: ppb (100194947), 100286407, 106565890, alpi.1 (106574189), alpi.2 (106574193), alp3 (106580686), 106581299.
(7) 7,8-Dihydroneopterin <=> 6-(Hydroxymethyl)-7,8-dihydropterin. Reaction R03504. No gene is listed for this step.
(8) 6-(Hydroxymethyl)-7,8-dihydropterin <=> 6-Hydroxymethyl-7,8-dihydropterin diphosphate. Reaction R03503. No gene is listed for this step.
(9) From the product of step 7: 6-(Hydroxymethyl)-7,8-dihydropterin <=> Dihydropteroate. Reaction R03066. No gene is listed for this step.
(10) From the product of step 8: 6-Hydroxymethyl-7,8-dihydropterin diphosphate <=> Dihydropteroate. Reaction R03067. No gene is listed for this step.
(11) Dihydropteroate <=> Dihydrofolate. ATP + Dihydropteroate + L-Glutamate <=> ADP + Orthophosphate + Dihydrofolate (R02237, EC 6.3.2.17). Catalysed by folylpolyglutamate synthase: fpgs (106570355), 106579999.
(12) Dihydrofolate <=> Tetrahydrofolate. Tetrahydrofolate + NAD+ <=> Dihydrofolate + NADH + H+ (R00936, EC 1.5.1.3). Catalysed by dihydrofolate reductase: dhfr (100196879), zgc:153031 (106573293). Alternatively: Tetrahydrofolate + NADP+ <=> Dihydrofolate + NADPH + H+ (R00939, EC 1.5.1.3). Catalysed by dihydrofolate reductase: dhfr, zgc:153031.

Photorespiration (module M00532, partly present)
(1) D-Ribulose 1,5-bisphosphate <=> 2-Phosphoglycolate + 3-Phospho-D-glycerate. Reaction R03140. No gene is listed for this step.
(2) 2-Phosphoglycolate <=> Glycolate. Reaction R01334. No gene is listed for this step.
(3) Glycolate + Oxygen <=> Glyoxylate + Hydrogen peroxide (R00475, EC 1.1.3.15). Catalysed by (S)-2-hydroxy-acid oxidase: haox2 (100196048), hao1 (100196746), hao2 (106586602).
(4) Hydrogen peroxide => Oxygen. 2 Hydrogen peroxide <=> Oxygen + 2 H2O (R00009, EC 1.11.1.6). Catalysed by catalase: cat (100195273), CATA (106564824), 106586175.
(5) From the product of step 3: Glyoxylate + L-Glutamate <=> 2-Oxoglutarate + Glycine. Glycine + 2-Oxoglutarate <=> Glyoxylate + L-Glutamate (R00372, EC 2.6.1.44). Catalysed by alanine-glyoxylate transaminase / (R)-3-amino-2-methylpropionate-pyruvate transaminase: agxt2 (106568486); alanine-glyoxylate transaminase / serine-glyoxylate transaminase / serine-pyruvate transaminase: agxtb (106568771), 106574201.
Alternative to step 5: Glyoxylate <=> Glycine. L-Alanine + Glyoxylate <=> Pyruvate + Glycine (R00369, EC 2.6.1.44). Catalysed by alanine-glyoxylate transaminase / (R)-3-amino-2-methylpropionate-pyruvate transaminase: agxt2; alanine-glyoxylate transaminase / serine-glyoxylate transaminase / serine-pyruvate transaminase: agxtb, 106574201.
(6) Glycine <=> L-Serine. Reaction R00945 (shmt2, 106591425), as in step 1 of module M00141.
(7) L-Serine + Glyoxylate <=> Hydroxypyruvate + Glycine (R00588, EC 2.6.1.45). Catalysed by alanine-glyoxylate transaminase / serine-glyoxylate transaminase / serine-pyruvate transaminase: agxtb, 106574201.
(8) Hydroxypyruvate <=> D-Glycerate. D-Glycerate + NAD+ <=> Hydroxypyruvate + NADH + H+ (R01388, EC 1.1.1.81). Catalysed by glyoxylate/hydroxypyruvate reductase: grhpr (100196601), 106592840, 106611699. Alternatively: D-Glycerate + NADP+ <=> Hydroxypyruvate + NADPH + H+ (R01392, EC 1.1.1.79, 1.1.1.81). Catalysed by glyoxylate/hydroxypyruvate reductase: grhpr, 106592840, 106611699.
(9) D-Glycerate <=> 3-Phospho-D-glycerate. Reaction R01514. No gene is listed for this step.
(10) From the product of step 7: Glycine <=> Ammonia. Reaction R01221 (106580033, 106585394, DLDH, amt, GCSH, gcshb, 106587183), as in step 4 of module M00621.

De novo pyrimidine biosynthesis, glutamine (+ PRPP) => UMP (module M00051, partly present)
(1) L-Glutamine <=> Carbamoyl phosphate. 2 ATP + L-Glutamine + HCO3- + H2O <=> 2 ADP + Orthophosphate + L-Glutamate + Carbamoyl phosphate (R00575, EC 6.3.5.5). Catalysed by carbamoyl-phosphate synthase / aspartate carbamoyltransferase / dihydroorotase: 106571444, cad (106607850).
(2) Carbamoyl phosphate <=> N-Carbamoyl-L-aspartate. Carbamoyl phosphate + L-Aspartate <=> Orthophosphate + N-Carbamoyl-L-aspartate (R01397, EC 2.1.3.2). Catalysed by carbamoyl-phosphate synthase / aspartate carbamoyltransferase / dihydroorotase: 106571444, cad.
(3) N-Carbamoyl-L-aspartate <=> (S)-Dihydroorotate. (S)-Dihydroorotate + H2O <=> N-Carbamoyl-L-aspartate (R01993, EC 3.5.2.3). Catalysed by carbamoyl-phosphate synthase / aspartate carbamoyltransferase / dihydroorotase: 106571444, cad.
(4) (S)-Dihydroorotate <=> Orotate. (S)-Dihydroorotate + Quinone <=> Orotate + Hydroquinone (R01868, EC 1.3.5.2). Catalysed by dihydroorotate dehydrogenase: dhodh (106587250).
(5) Orotate + 5-Phospho-alpha-D-ribose 1-diphosphate <=> Orotidine 5'-phosphate. Orotidine 5'-phosphate + Diphosphate <=> Orotate + 5-Phospho-alpha-D-ribose 1-diphosphate (R01870, EC 2.4.2.10). Catalysed by uridine monophosphate synthetase: pyr5 (100380605), 106581832.
(6) Orotidine 5'-phosphate <=> UMP. Orotidine 5'-phosphate <=> UMP + CO2 (R00965, EC 4.1.1.23). Catalysed by uridine monophosphate synthetase: pyr5, 106581832.

Malonate semialdehyde pathway, propanoyl-CoA => acetyl-CoA (module M00013, partly present)
(1) Propanoyl-CoA <=> Propenoyl-CoA. Electron-transferring flavoprotein + Propanoyl-CoA <=> Reduced electron-transferring flavoprotein + Propenoyl-CoA (R04432, EC 1.3.8.1). Catalysed by butyryl-CoA dehydrogenase: 106563087, acads. Alternatively: Propanoyl-CoA + Oxygen <=> Propenoyl-CoA + Hydrogen peroxide (R12356, EC 1.3.3.6). Catalysed by acyl-CoA oxidase: acox3, ACOX.
(2) Propenoyl-CoA <=> 3-Hydroxypropionyl-CoA. 3-Hydroxypropionyl-CoA <=> Propenoyl-CoA + H2O (R03045, EC 4.2.1.17). Catalysed by enoyl-CoA hydratase: echs1; enoyl-CoA hydratase / 3-hydroxyacyl-CoA dehydrogenase / 3,2-trans-enoyl-CoA isomerase: ehhadh; enoyl-CoA hydratase / long-chain 3-hydroxyacyl-CoA dehydrogenase: 106603767, ECHA.
(3) 3-Hydroxypropionyl-CoA <=> 3-Hydroxypropanoate. 3-Hydroxypropanoate + CoA <=> 3-Hydroxypropionyl-CoA + H2O (R03158, EC 3.1.2.4). Catalysed by 3-hydroxyisobutyryl-CoA hydrolase: hibch (106586135).
(4) 3-Hydroxypropanoate <=> 3-Oxopropanoate. Reaction R01608. No gene is listed for this step.
(5) 3-Oxopropanoate <=> Acetyl-CoA. 3-Oxopropanoate + CoA + NAD+ <=> Acetyl-CoA + CO2 + NADH + H+ (R00705, EC 1.2.1.18, 1.2.1.27). Catalysed by malonate-semialdehyde dehydrogenase (acetylating) / methylmalonate-semialdehyde dehydrogenase: mmsa (100217349), 106571571, aldh6a1 (106592678). Alternatively: 3-Oxopropanoate + CoA + NADP+ <=> Acetyl-CoA + CO2 + NADPH + H+ (R00706, EC 1.2.1.18). Catalysed by malonate-semialdehyde dehydrogenase (acetylating) / methylmalonate-semialdehyde dehydrogenase: mmsa, 106571571, aldh6a1.

Heme biosynthesis, bacteria, glutamyl-tRNA => coproporphyrin III => heme (module M00926, partly present)
(1) L-Glutamyl-tRNA(Glu) <=> (S)-4-Amino-5-oxopentanoate. Reaction R04109. No gene is listed for this step.
(2) (S)-4-Amino-5-oxopentanoate <=> 5-Aminolevulinate. Reaction R02272. No gene is listed for this step.
(3) 5-Aminolevulinate <=> Porphobilinogen. Reaction R00036 (alad, HEM2), as in step 2 of module M00868.
(4) Porphobilinogen <=> Hydroxymethylbilane. Reaction R00084 (hmbsa, hmbsb), as in step 3 of module M00868.
(5) Hydroxymethylbilane <=> Uroporphyrinogen III. Reaction R03165 (uros), as in step 4 of module M00868.
(6) Uroporphyrinogen III <=> Coproporphyrinogen III. Reaction R03197 (dcup, 106569255), as in step 5 of module M00868.
(7) Coproporphyrinogen III <=> Coproporphyrin III. Coproporphyrinogen III + 3 Oxygen <=> Coproporphyrin III + 3 Hydrogen peroxide (R04178, EC 1.3.3.15). Catalysed by protoporphyrinogen/coproporphyrinogen III oxidase: ppox, 106605668.
(8) Coproporphyrin III <=> Fe-coproporphyrin III. Fe-coproporphyrin III + 2 H+ <=> Coproporphyrin III + Fe2+ (R11329, EC 4.99.1.9). Catalysed by protoporphyrin/coproporphyrin ferrochelatase: fech.
(9) Fe-coproporphyrin III <=> Heme. Reaction R11522. No gene is listed for this step.

C19-Steroid hormone biosynthesis (androgen backdoor pathway), pregnenolone => androsterone => dihydrotestosterone (module M00977, partly present)
(1) Pregnenolone <=> 17alpha-Hydroxypregnenolone. Reaction R03783 (cyp17a1, 106592366), as in step 1 of module M00110.
(2) 17alpha-Hydroxypregnenolone <=> 17alpha-Hydroxyprogesterone. 17alpha-Hydroxypregnenolone + NAD+ <=> 17alpha-Hydroxyprogesterone + NADH + H+ (R03327, EC 1.1.1.145, 5.3.3.1). Catalysed by 3beta-hydroxy-Delta5-steroid dehydrogenase / steroid Delta-isomerase: hsd3b1.
(3) 17alpha-Hydroxyprogesterone <=> 5alpha-Pregnan-17alpha-ol-3,20-dione. 5alpha-Pregnan-17alpha-ol-3,20-dione + NADP+ <=> 17alpha-Hydroxyprogesterone + NADPH + H+ (R13215, EC 1.3.1.22). Catalysed by 3-oxo-5-alpha-steroid 4-dehydrogenase 1: srd5a1.
(4) 5alpha-Pregnan-17alpha-ol-3,20-dione <=> 5alpha-Pregnane-3alpha,17alpha-diol-20-one. Reaction R13216 or R13217. No gene is listed for this step.
(5) 5alpha-Pregnane-3alpha,17alpha-diol-20-one <=> Androsterone. 5alpha-Pregnane-3alpha,17alpha-diol-20-one + [Reduced NADPH---hemoprotein reductase] + Oxygen <=> Androsterone + Acetate + [Oxidized NADPH---hemoprotein reductase] + H2O (R13218, EC 1.14.14.32). Catalysed by steroid 17alpha-monooxygenase / 17alpha-hydroxyprogesterone deacetylase: cyp17a1, 106592366.
(6) Androsterone <=> Androstan-3alpha,17beta-diol. Androsterone + NADPH + H+ <=> Androstan-3alpha,17beta-diol + NADP+ (R13219, EC 1.1.1.64). Catalysed by testosterone 17beta-dehydrogenase (NADP+): DHB3, hsd17b3.
(7) Androstan-3alpha,17beta-diol <=> Dihydrotestosterone. Androstan-3alpha,17beta-diol + NAD+ <=> Dihydrotestosterone + NADH + H+ (R04330, EC 1.1.1.-). Catalysed by 11-cis-retinol dehydrogenase / 3alpha-hydroxysteroid dehydrogenase: 106566157, 106583706.

O-glycan biosynthesis, mucin type core (module M00056, partly present)
(1) [Protein]-L-serine + UDP-N-acetyl-D-galactosamine <=> Tn antigen. UDP-N-acetyl-D-galactosamine + [Protein]-L-serine <=> UDP + Tn antigen (R05907, EC 2.4.1.41). Catalysed by polypeptide N-acetylgalactosaminyltransferase: galt2 (100380404), galnt6 (100380735), 106561363, 106561365, 106561452, 106562107, 106564357, 106566716, galnt10 (106567995), 106568205, 106570445, 106570446, galnt14 (106571428), 106572703, 106573212, 106576267, 106576268, 106579603, 106580456, 106581212, galnt3 (106581795), galnt5 (106581818), 106581824, 106585080, 106586166, 106586169, 106586200, 106587200, galnt15 (106588874), 106588954, galnt12 (106588955), galnt2 (106589660), 106590430, 106593364, 106598688, 106602388, galntl6 (106602390), 106603494, 106607829, 106609389, 106609390, 106609391, 106609392, 106610172, 106610173, 106612816.
(2) Tn antigen <=> Thomsen-Friedenreich antigen. UDP-D-galactose + Tn antigen <=> UDP + Thomsen-Friedenreich antigen (R05908, EC 2.4.1.122). Catalysed by glycoprotein-N-acetylgalactosamine 3-beta-galactosyltransferase: c1galt1lb (106565526), 106567039, 106570288, 106572688, 106588683, 106601608, 106606712.
(3) Thomsen-Friedenreich antigen <=> (Gal)1 (GalNAc)1 (GlcNAc)1 (Ser/Thr)1. UDP-N-acetyl-D-glucosamine + Thomsen-Friedenreich antigen <=> UDP + G00025 (R05912, EC 2.4.1.102). Catalysed by beta-1,3-galactosyl-O-glycosyl-glycoprotein beta-1,6-N-acetylglucosaminyltransferase: gcnt1 (106585626); N-acetylglucosaminyltransferase 3, mucin type: 106564966, gcnt3 (106584847).
(4) From the product of step 1: Tn antigen <=> (GalNAc)1 (GlcNAc)1 (Ser/Thr)1. Reaction R05909. No gene is listed for this step.
(5) (GalNAc)1 (GlcNAc)1 (Ser/Thr)1 <=> (GalNAc)1 (GlcNAc)2 (Ser/Thr)1. UDP-N-acetyl-D-glucosamine + G00028 <=> UDP + G00029 (R05915, EC 2.4.1.148). Catalysed by N-acetylglucosaminyltransferase 3, mucin type: 106564966, gcnt3.
(6) From the product of step 1: Tn antigen <=> (GalNAc)1 (GlcNAc)1 (Ser/Thr)1. UDP-N-acetyl-D-glucosamine + Tn antigen <=> UDP + G00031 (R05910, EC 2.4.1.102). Catalysed by beta-1,3-galactosyl-O-glycosyl-glycoprotein beta-1,6-N-acetylglucosaminyltransferase: gcnt1.

NAD biosynthesis, aspartate => quinolinate => NAD (module M00115, partly present)
(1) L-Aspartate <=> Iminoaspartate. L-Aspartate + NAD+ <=> Iminoaspartate + NADH + H+ (R07410, EC 1.4.1.21). Catalysed by aspartate dehydrogenase: 106591495, 106601950, 106606414. Alternatively: L-Aspartate + NADP+ <=> Iminoaspartate + NADPH + H+ (R07407, EC 1.4.1.21). Catalysed by aspartate dehydrogenase: 106591495, 106601950, 106606414.
(2) Iminoaspartate <=> Quinolinate. Reaction R04292. No gene is listed for this step.
(3) Quinolinate <=> Nicotinate D-ribonucleotide. Reaction R03348 (106564934, 106588089, 106596120), as in step 7 of module M00912.
(4) Nicotinate D-ribonucleotide <=> Deamino-NAD+. Reaction R03005 (nmnat1, nmnat2, nmnat3), as in step 8 of module M00912.
(5) Deamino-NAD+ <=> NAD+. Reaction R00257 (nadsyn1), as in step 9 of module M00912.

Lipoic acid biosynthesis, plants and bacteria, octanoyl-ACP => dihydrolipoyl-E2/H (module M00881, partly present)
(1) Octanoyl-[acp] <=> [Lipoyl-carrier protein E2]-N6-octanoyl-L-lysine. Octanoyl-[acp] + Lipoyl-carrier protein E2 <=> [Lipoyl-carrier protein E2]-N6-octanoyl-L-lysine + Acyl-carrier protein (R12427, EC 2.3.1.181). Catalysed by lipoyltransferase 1: lipt1.
(2) [Lipoyl-carrier protein E2]-N6-octanoyl-L-lysine <=> Enzyme N6-(dihydrolipoyl)lysine. [Lipoyl-carrier protein E2]-N6-octanoyl-L-lysine + [Fe-S] cluster scaffold protein carrying a [4Fe-4S]2+ cluster + 2 S-Adenosyl-L-methionine + 2 Reduced [2Fe-2S] ferredoxin + 8 H+ <=> Enzyme N6-(dihydrolipoyl)lysine + [Fe-S] cluster scaffold protein + 2 Hydrogen sulfide + 4 Fe2+ + 2 L-Methionine + 2 5'-Deoxyadenosine + 2 Oxidized [2Fe-2S] ferredoxin (R12423, EC 2.8.1.8). Catalysed by lipoyl synthase: lias.
(3) From the substrate of step 1: Octanoyl-[acp] <=> [Glycine cleavage system H]-N6-octanoyl-L-lysine. Reaction R12428 (lipt2), as in step 1 of module M00883.
(4) [Glycine cleavage system H]-N6-octanoyl-L-lysine <=> Dihydrolipoylprotein. Reaction R12424 (lias), as in step 2 of module M00883.

Betaine degradation, bacteria, betaine => pyruvate (module M00975, partly present)
(1) Betaine <=> N,N-Dimethylglycine. Reaction R13016. No gene is listed for this step.
(2) N,N-Dimethylglycine <=> Sarcosine. Reaction R01565 (dmgdh), as in step 2 of module M00974.
(3) Sarcosine <=> Glycine. Sarcosine + H2O + Oxygen <=> Glycine + Formaldehyde + Hydrogen peroxide (R00610, EC 1.5.3.1). Catalysed by sarcosine oxidase / L-pipecolate oxidase: pipox (106613098).
(4) Glycine <=> L-Serine. Reaction R00945 (shmt2, 106591425), as in step 1 of module M00141.
(5) L-Serine <=> Pyruvate. L-Serine <=> Pyruvate + Ammonia (R00220, EC 4.3.1.17, 4.3.1.19). Catalysed by threonine dehydratase: 106576769, 106605075; L-serine/L-threonine ammonia-lyase: 106580394, 106585298, 106601062.

C21-Steroid hormone biosynthesis, progesterone => corticosterone/aldosterone (module M00108, partly present)
(1) Progesterone <=> 11-Deoxycorticosterone. Progesterone + [Reduced NADPH---hemoprotein reductase] + Oxygen <=> 11-Deoxycorticosterone + [Oxidized NADPH---hemoprotein reductase] + H2O (R02213, EC 1.14.14.16). Catalysed by steroid 21-monooxygenase: 106606086.
(2) 11-Deoxycorticosterone <=> Corticosterone. 11-Deoxycorticosterone + 2 Reduced ferredoxin + Oxygen + 2 H+ <=> Corticosterone + 2 Oxidized ferredoxin + H2O (R03851, EC 1.14.15.4). Catalysed by steroid 11beta-monooxygenase: cyp11c1.
(3) Corticosterone <=> 18-Hydroxycorticosterone. Reaction R03262. No gene is listed for this step.
(4) 18-Hydroxycorticosterone <=> Aldosterone. Reaction R03263. No gene is listed for this step.

Conjugated bile acid biosynthesis, cholate => taurocholate/glycocholate (module M00106, partly present)
(1) Cholic acid <=> Choloyl-CoA. Reaction R02794. No gene is listed for this step.
(2) Choloyl-CoA <=> Taurocholate. Choloyl-CoA + Taurine <=> CoA + Taurocholate (R03720, EC 2.3.1.65). Catalysed by bile acid-CoA:amino acid N-acyltransferase: 106584567, 106609489.
(3) From the product of step 1: Choloyl-CoA <=> Glycocholate. Choloyl-CoA + Glycine <=> CoA + Glycocholate (R03718, EC 2.3.1.65). Catalysed by bile acid-CoA:amino acid N-acyltransferase: 106584567, 106609489.

Sulfoglycolipids biosynthesis, ceramide/1-alkyl-2-acylglycerol => sulfatide/seminolipid (module M00067, partly present)
(1) N-Acylsphingosine <=> Galactosylceramide. Reaction R01500. No gene is listed for this step.
(2) Galactosylceramide <=> Sulfatide. 3'-Phosphoadenylyl sulfate + Galactosylceramide <=> Adenosine 3',5'-bisphosphate + Sulfatide (R04017, EC 2.8.2.11). Catalysed by galactosylceramide sulfotransferase: 106568260, gal3st1a (106580113), 106585654, 106607044.
(3) New starting compound: 1-Alkyl-2-acylglycerol <=> Galactosyl-1-alkyl-2-acylglycerol. Reaction R10804. No gene is listed for this step.
(4) Galactosyl-1-alkyl-2-acylglycerol <=> Seminolipid. 3'-Phosphoadenylyl sulfate + Galactosyl-1-alkyl-2-acylglycerol <=> Adenosine 3',5'-bisphosphate + Seminolipid (R10805, EC 2.8.2.11). Catalysed by galactosylceramide sulfotransferase: 106568260, gal3st1a, 106585654, 106607044.

Glycosphingolipid biosynthesis, ganglio series, LacCer => GT3 (module M00069, partly present)
(1) Lactosylceramide <=> GM3. Reaction R05937. No gene is listed for this step.
(2) GM3 <=> GD3. CMP-N-acetylneuraminate + GM3 <=> CMP + GD3 (R05940, EC 2.4.3.8). Catalysed by alpha-N-acetylneuraminate alpha-2,8-sialyltransferase (sialyltransferase 8A): 106595526, st8sia1 (106609639).
(3) GD3 <=> GT3. CMP-N-acetylneuraminate + GD3 <=> CMP + GT3 (R05947, EC 2.4.3.8). Catalysed by alpha-N-acetyl-neuraminate alpha-2,8-sialyltransferase (sialyltransferase 8E): 106562923, st8sia5 (106569377); alpha-N-acetylneuraminate alpha-2,8-sialyltransferase (sialyltransferase 8A): 106595526, st8sia1.

Phosphatidylethanolamine (PE) biosynthesis, PA => PS => PE (module M00093, partly present)
(1) Phosphatidate <=> CDP-diacylglycerol. CTP + Phosphatidate <=> Diphosphate + CDP-diacylglycerol (R01799, EC 2.7.7.41). Catalysed by phosphatidate cytidylyltransferase: 106570914, 106580500, 106585108, 106585948.
(2) CDP-diacylglycerol <=> Phosphatidylserine. Reaction R01800. No gene is listed for this step.
(3) Phosphatidylserine <=> Phosphatidylethanolamine. Phosphatidylserine <=> Phosphatidylethanolamine + CO2 (R02055, EC 4.1.1.65). Catalysed by phosphatidylserine decarboxylase: pisd (100380321), pisd (106563023).

UDP-GlcA biosynthesis, myo-inositol => GlcA => UDP-GlcA (module M00994, partly present)
(1) myo-Inositol <=> D-Glucuronate. myo-Inositol + Oxygen <=> D-Glucuronate + H2O (R01184, EC 1.13.99.1). Catalysed by inositol oxygenase: miox (106561249).
(2) D-Glucuronate <=> D-Glucuronate 1-phosphate. ATP + D-Glucuronate <=> ADP + D-Glucuronate 1-phosphate (R01476, EC 2.7.1.43). Catalysed by glucuronokinase: gkup (106612544).
(3) D-Glucuronate 1-phosphate <=> UDP-glucuronate. Reaction R01381. No gene is listed for this step.

Further reactions
Obtusifoliol <=> 4alpha-Methyl-5alpha-ergosta-8,14,24(28)-trien-3beta-ol. Obtusifoliol + 3 [Reduced NADPH---hemoprotein reductase] + 3 Oxygen <=> 4alpha-Methyl-5alpha-ergosta-8,14,24(28)-trien-3beta-ol + Formate + 3 [Oxidized NADPH---hemoprotein reductase] + 4 H2O (R05731, EC 1.14.14.154). Catalysed by sterol 14alpha-demethylase: 106570209, 106588568.
4alpha-Methyl-5alpha-ergosta-8,14,24(28)-trien-3beta-ol <=> 4alpha-Methylfecosterol. 4alpha-Methyl-5alpha-ergosta-8,14,24(28)-trien-3beta-ol + NADPH + H+ <=> 4alpha-Methylfecosterol + NADP+ (R07483, EC 1.3.1.70). Catalysed by Delta14-sterol reductase: tm7sf2.
4alpha-Methylfecosterol <=> 24-Methylenelophenol (R07484, EC 5.3.3.5). Catalysed by cholestenol Delta-isomerase: ebp, 106591920.
Delta7-Avenasterol <=> 5-Dehydroavenasterol. Delta7-Avenasterol + 2 Ferrocytochrome b5 + Oxygen + 2 H+ <=> 5-Dehydroavenasterol + 2 Ferricytochrome b5 + 2 H2O (R07486, EC 1.14.19.20). Catalysed by Delta7-sterol 5-desaturase: sc5d, 106576971.
5-Dehydroavenasterol <=> Isofucosterol (R07487, EC 1.3.1.21). Catalysed by 7-dehydrocholesterol reductase: dhcr7, 106587139.
Isofucosterol <=> beta-Sitosterol. Isofucosterol + NADPH + H+ <=> beta-Sitosterol + NADP+ (R07488, EC 1.3.1.-). Catalysed by Delta24-sterol reductase: 106560235, dhcr24.
Episterol <=> 5-Dehydroepisterol. Episterol + 2 Ferrocytochrome b5 + Oxygen + 2 H+ <=> 5-Dehydroepisterol + 2 Ferricytochrome b5 + 2 H2O (R07491, EC 1.14.19.20). Catalysed by Delta7-sterol 5-desaturase: sc5d, 106576971.
5-Dehydroepisterol <=> 24-Methylenecholesterol (R07492, EC 1.3.1.21). Catalysed by 7-dehydrocholesterol reductase: dhcr7, 106587139.
24-Methylenecholesterol <=> Campesterol. 24-Methylenecholesterol + NADPH + H+ <=> Campesterol + NADP+ (R07493, EC 1.3.1.-). Catalysed by Delta24-sterol reductase: 106560235, dhcr24.
(3S)-Citramalyl-CoA <=> Acetyl-CoA + Pyruvate (R00237, EC 4.1.3.25). Catalysed by (S)-citramalyl-CoA lyase: clybl (106586038).
OPC8-CoA <=> trans-2-Enoyl-OPC8-CoA. OPC8-CoA + FAD <=> trans-2-Enoyl-OPC8-CoA + FADH2 (R07888, EC 1.3.3.6). Catalysed by acyl-CoA oxidase: acox3, ACOX.
3-Oxo-OPC8-CoA <=> OPC6-CoA. OPC6-CoA + Acetyl-CoA <=> CoA + 3-Oxo-OPC8-CoA (R07891, EC 2.3.1.16). Catalysed by acetyl-CoA acyltransferase 1: acaa1.
OPC6-CoA <=> trans-2-Enoyl-OPC6-CoA. OPC6-CoA + FAD <=> trans-2-Enoyl-OPC6-CoA + FADH2 (R07892, EC 1.3.3.6). Catalysed by acyl-CoA oxidase: acox3, ACOX.
3-Oxo-OPC6-CoA <=> OPC4-CoA. OPC4-CoA + Acetyl-CoA <=> CoA + 3-Oxo-OPC6-CoA (R07895, EC 2.3.1.16). Catalysed by acetyl-CoA acyltransferase 1: acaa1.
OPC4-CoA <=> trans-2-Enoyl-OPC4-CoA. OPC4-CoA + FAD <=> trans-2-Enoyl-OPC4-CoA + FADH2 (R07896, EC 1.3.3.6). Catalysed by acyl-CoA oxidase: acox3, ACOX.
3-Oxo-OPC4-CoA <=> (+)-7-Isojasmonic acid CoA. (+)-7-Isojasmonic acid CoA + Acetyl-CoA <=> CoA + 3-Oxo-OPC4-CoA (R07899, EC 2.3.1.16). Catalysed by acetyl-CoA acyltransferase 1: acaa1.
Pyruvate <=> Oxaloacetate. ATP + Pyruvate + HCO3- <=> ADP + Orthophosphate + Oxaloacetate (R00344, EC 6.4.1.1). Catalysed by pyruvate carboxylase: 106563498, 106603157.
Citrate <=> Acetyl-CoA. ATP + Citrate + CoA <=> ADP + Orthophosphate + Acetyl-CoA + Oxaloacetate (R00352, EC 2.3.3.8). Catalysed by ATP citrate (pro-S)-lyase: 106589258, 106601015, 106607281.
(2S)-Ethylmalonyl-CoA <=> (2R)-Ethylmalonyl-CoA (R09979, EC 5.1.99.1). Catalysed by methylmalonyl-CoA/ethylmalonyl-CoA epimerase: mcee.
2-Oxoglutarate <=> L-Glutamate. L-Glutamate + NADP+ + H2O <=> 2-Oxoglutarate + Ammonia + NADPH + H+ (R00248, EC 1.4.1.3). Catalysed by glutamate dehydrogenase (NAD(P)+): glud1 (100136402), gdh1 (100136404), gdh2 (100136533), DHE3 (106599099), 106606089.
D-Erythrose 4-phosphate + Glycerone phosphate <=> Sedoheptulose 1,7-bisphosphate. Sedoheptulose 1,7-bisphosphate <=> Glycerone phosphate + D-Erythrose 4-phosphate (R01829, EC 4.1.2.13). Catalysed by fructose-bisphosphate aldolase, class I: aldob, aldA, 100194624, alf1, aldoc, aldoaa, aldocb, 106583908, 106604855, 106612788.
3-Methyl-2-oxobutanoic acid <=> L-Valine. L-Valine + 2-Oxoglutarate <=> 3-Methyl-2-oxobutanoic acid + L-Glutamate (R01214, EC 2.6.1.42). Catalysed by branched-chain amino acid aminotransferase: bcat1, 106601552, 106609182.
(S)-3-Methyl-2-oxopentanoic acid <=> L-Isoleucine. L-Isoleucine + 2-Oxoglutarate <=> (S)-3-Methyl-2-oxopentanoic acid + L-Glutamate (R02199, EC 2.6.1.42). Catalysed by branched-chain amino acid aminotransferase: bcat1, 106601552, 106609182.
D-Glycerate <=> 2-Phospho-D-glycerate. D-Glycerate + ATP <=> 2-Phospho-D-glycerate + ADP (R08572, EC 2.7.1.165). Catalysed by glycerate 2-kinase: glyctk (106565974).
L-Glutamate <=> L-Glutamyl-tRNA(Glu). tRNA(Glu) + L-Glutamate + ATP <=> L-Glutamyl-tRNA(Glu) + Diphosphate + AMP (R05578, EC 6.1.1.17). Catalysed by glutamyl-tRNA synthetase: ears2 (106564101), SYEM (106585204); bifunctional glutamyl/prolyl-tRNA synthetase: 106561878, eprs1 (106610596).
Malonyl-[acp] methyl ester <=> 3-Ketoglutaryl-[acp] methyl ester. Malonyl-[acp] methyl ester + Malonyl-[acyl-carrier protein] <=> 3-Ketoglutaryl-[acp] methyl ester + CO2 + Acyl-carrier protein (R10115, EC 2.3.1.179). Catalysed by 3-oxoacyl-[acyl-carrier-protein] synthase II: oxsm.
Glutaryl-[acp] methyl ester <=> 3-Ketopimeloyl-[acp] methyl ester. Glutaryl-[acp] methyl ester + Malonyl-[acyl-carrier protein] <=> 3-Ketopimeloyl-[acp] methyl ester + CO2 + Acyl-carrier protein (R10119, EC 2.3.1.179). Catalysed by 3-oxoacyl-[acyl-carrier-protein] synthase II: oxsm.
alpha-D-Sedoheptulopyranose 7-phosphate <=> 2-epi-5-epi-Valiolone. alpha-D-Sedoheptulopyranose 7-phosphate <=> 2-epi-5-epi-Valiolone + Orthophosphate (R10937, EC 4.2.3.152). Catalysed by 2-epi-5-epi-valiolone synthase: 106565742.
Dodecanoyl-[acyl-carrier protein] <=> Dodecanoic acid. Dodecanoyl-[acyl-carrier protein] + H2O <=> Acyl-carrier protein + Dodecanoic acid (R04014, EC 3.1.2.21). Catalysed by medium-chain acyl-[acyl-carrier-protein] hydrolase: olah (100196232).
Uridine <=> alpha-D-Ribose 1-phosphate. Uridine + Orthophosphate <=> Uracil + alpha-D-Ribose 1-phosphate (R01876, EC 2.4.2.3). Catalysed by uridine phosphorylase: upp1 (100196719), 106581814, upp2 (106586173), 106594171, 106596151.
Riboflavin <=> FMN. ATP + Riboflavin <=> ADP + FMN (R00549, EC 2.7.1.26). Catalysed by riboflavin kinase: rfk (100195483), 106580082.
FMN <=> FAD. ATP + FMN <=> Diphosphate + FAD (R00161, EC 2.7.7.2). Catalysed by FAD synthetase: fad1 (100286671), 106575080.
5-Methoxy-2-methyl-3-(all-trans-polyprenyl)benzene-1,4-diol <=> 3-Demethylubiquinol. 5-Methoxy-2-methyl-3-(all-trans-polyprenyl)benzene-1,4-diol + Reduced acceptor + Oxygen <=> 3-Demethylubiquinol + Acceptor + H2O (R12067, EC 1.14.99.60). Catalysed by 3-demethoxyubiquinol 3-hydroxylase: coq7, 106564609.
L-Cystathionine <=> L-Homocysteine. L-Cystathionine + H2O <=> L-Homocysteine + Ammonia + Pyruvate (R01286, EC 4.4.1.13). Catalysed by kynurenine---oxoglutarate transaminase / cysteine-S-conjugate beta-lyase / glutamine---phenylpyruvate transaminase: kat3 (100195431), kyat1 (106569847).
